One subsystem of Path2Models BMID000000140976, a genome-scale metabolic model of Mesorhizobium ciceri bv. biserrulae (strain HAMBI 2942 / LMG 23838 / WSM1271): 2 reactions and 5 genes.
The model assigns no subsystems; reactions are grouped by the KEGG pathway of their KEGG reaction, so a group may be only a fragment of its pathway. Arrows are two-way because the pipeline did not curate directions.

1. R05506, EC 2.3.1.-, 2.3.1.16
   CoA + 3-oxo-3-phenylpropionyl-CoA <=> acetyl-CoA(4-) + benzoyl-CoA  (intracellular)
   Genes: Mesci_1095

2. R05440, EC 1.14.12.-
   H(+) + NADH(2-) + ethylbenzene + dioxygen <=> cis-1,2-dihydro-3-ethylcatechol + NAD(+)  (intracellular)
   Genes: Mesci_0043 or Mesci_0489 or Mesci_0490 or Mesci_3021

Subsystem: Ethylbenzene degradation